One subsystem of AGORA2 Salmonella enterica subsp enterica serovar Heidelberg str 41566, a genome-scale metabolic model of Salmonella enterica subsp enterica serovar Heidelberg str 41566, version 2.01: 441 reactions (part 2 of 2).

219. glycine betaine diffusion extracellular to periplasm
   glycine betaine [extracellular space] ⇌ glycine betaine [periplasm]

220. Glycine betaine transport via ABC system, periplasmatic
   ATP [cytosol] + glycine betaine [periplasm] + H2O [cytosol] → ADP [cytosol] + glycine betaine [cytosol] + H+ [cytosol] + phosphate [cytosol]

221. Glycerol 3-phosphate diffusion extracellular to periplasm
   Glycerol 3-phosphate [extracellular space] ⇌ Glycerol 3-phosphate [periplasm]

222. sn-Glycerol 3-phosphate transport via ABC system, periplasmatic, EC 3.6.3.20
   ATP [cytosol] + Glycerol 3-phosphate [periplasm] + H2O [cytosol] → ADP [cytosol] + Glycerol 3-phosphate [cytosol] + H+ [cytosol] + phosphate [cytosol]

223. glycerol-3-phosphate transport in via proton symport irreversible, periplasmatic
   Glycerol 3-phosphate [periplasm] + H+ [periplasm] → Glycerol 3-phosphate [cytosol] + H+ [cytosol]

224. Gly-Cys diffusion extracellular to periplasm
   Gly-Cys [extracellular space] ⇌ Gly-Cys [periplasm]

225. Gly-Cys ABC transporter, periplasmatic
   ATP [cytosol] + Gly-Cys [periplasm] + H2O [cytosol] → ADP [cytosol] + Gly-Cys [cytosol] + H+ [cytosol] + phosphate [cytosol]

226. Glycerol diffusion extracellular to periplasm
   Glycerol [extracellular space] ⇌ Glycerol [periplasm]

227. Glycerol Transport via Channel, periplasmatic
   Glycerol [cytosol] ⇌ Glycerol [periplasm]

228. Glycyl-L-glutamine diffusion extracellular to periplasm
   Glycyl-L-glutamine [extracellular space] ⇌ Glycyl-L-glutamine [periplasm]

229. Glycyl-L-glutamine transport via ABC system, periplasmatic
   ATP [cytosol] + Glycyl-L-glutamine [periplasm] + H2O [cytosol] → ADP [cytosol] + Glycyl-L-glutamine [cytosol] + H+ [cytosol] + phosphate [cytosol]

230. Glycyl-L-glutamate diffusion extracellular to periplasm
   Glycyl-L-glutamate [extracellular space] ⇌ Glycyl-L-glutamate [periplasm]

231. Glycyl-L-glutamate transport via ABC system, periplasmatic
   ATP [cytosol] + Glycyl-L-glutamate [periplasm] + H2O [cytosol] → ADP [cytosol] + Glycyl-L-glutamate [cytosol] + H+ [cytosol] + phosphate [cytosol]

232. Glycylleucine diffusion extracellular to periplasm
   Glycylleucine [extracellular space] ⇌ Glycylleucine [periplasm]

233. Transport of Glycylleucine by the Apical Pept1 Amino Acid Transporters, periplasmatic
   Glycylleucine [periplasm] + H+ [periplasm] → Glycylleucine [cytosol] + H+ [cytosol]

234. Glycyl-L-methionine diffusion extracellular to periplasm
   Glycyl-L-methionine [extracellular space] ⇌ Glycyl-L-methionine [periplasm]

235. Glycyl-L-methionine transport via ABC system, periplasmatic
   ATP [cytosol] + Glycyl-L-methionine [periplasm] + H2O [cytosol] → ADP [cytosol] + Glycyl-L-methionine [cytosol] + H+ [cytosol] + phosphate [cytosol]

236. Glycylphenylalanine diffusion extracellular to periplasm
   Glycylphenylalanine [extracellular space] ⇌ Glycylphenylalanine [periplasm]

237. Glycyl-L-phenylalanine transport via ABC system, periplasmatic
   ATP [cytosol] + Glycylphenylalanine [periplasm] + H2O [cytosol] → ADP [cytosol] + Glycylphenylalanine [cytosol] + H+ [cytosol] + phosphate [cytosol]

238. Glycylproline diffusion extracellular to periplasm
   Glycylproline [extracellular space] ⇌ Glycylproline [periplasm]

239. Glycyl-L-proline transport via ABC system, periplasmatic
   ATP [cytosol] + Glycylproline [periplasm] + H2O [cytosol] → ADP [cytosol] + Glycylproline [cytosol] + H+ [cytosol] + phosphate [cytosol]

240. Glycyl-L-tyrosine diffusion extracellular to periplasm
   Glycyl-L-tyrosine [extracellular space] ⇌ Glycyl-L-tyrosine [periplasm]

241. Glycyl-L-tyrosine transport via ABC system, periplasmatic
   ATP [cytosol] + Glycyl-L-tyrosine [periplasm] + H2O [cytosol] → ADP [cytosol] + Glycyl-L-tyrosine [cytosol] + H+ [cytosol] + phosphate [cytosol]

242. Glycine diffusion extracellular to periplasm
   Glycine [extracellular space] ⇌ Glycine [periplasm]

243. Glycine Reversible Transport via Proton Symport, periplasmatic
   Glycine [periplasm] + H+ [periplasm] ⇌ Glycine [cytosol] + H+ [cytosol]

244. Guanosine diffusion extracellular to periplasm
   Guanosine [extracellular space] ⇌ Guanosine [periplasm]

245. Guanosine Transport in via Proton Symport Reversible, periplasmatic
   Guanosine [periplasm] + H+ [periplasm] ⇌ Guanosine [cytosol] + H+ [cytosol]

246. Water diffusion extracellular to periplasm
   H2O [extracellular space] ⇌ H2O [periplasm]

247. H2O Transport via Diffusion, periplasmatic
   H2O [periplasm] ⇌ H2O [cytosol]

248. Hydrogen sulfide diffusion extracellular to periplasm
   Hydrogen sulfide [extracellular space] ⇌ Hydrogen sulfide [periplasm]

249. h2s transport (diffusion), periplasmatic
   Hydrogen sulfide [periplasm] ⇌ Hydrogen sulfide [cytosol]

250. Hexadecanoate (n-C16:0) diffusion extracellular to periplasm
   Hexadecanoate (n-C16:0) [extracellular space] ⇌ Hexadecanoate (n-C16:0) [periplasm]

251. Hexadecanoate transport via proton symport, periplasmatic
   H+ [periplasm] + Hexadecanoate (n-C16:0) [periplasm] → H+ [cytosol] + Hexadecanoate (n-C16:0) [cytosol]

252. Mercury (Hg+2) ABC transporter, periplasmatic
   ATP [cytosol] + H2O [cytosol] + Hg2+ [cytosol] → ADP [cytosol] + H+ [cytosol] + Hg2+ [periplasm] + phosphate [cytosol]

253. Hg2+ diffusion extracellular to periplasm
   Hg2+ [extracellular space] ⇌ Hg2+ [periplasm]

254. L-histidine diffusion extracellular to periplasm
   L-histidine [extracellular space] ⇌ L-histidine [periplasm]

255. Transport of L-Histidine by Y+ Transporter, periplasmatic
   L-histidine [cytosol] ⇌ L-histidine [periplasm]

256. L-histidine transport via ABC system, periplasmatic, EC 3.6.3.21
   ATP [cytosol] + H2O [cytosol] + L-histidine [periplasm] → ADP [cytosol] + H+ [cytosol] + L-histidine [cytosol] + phosphate [cytosol]

257. L histidine transport in via proton symport, periplasmatic
   H+ [periplasm] + L-histidine [periplasm] → H+ [cytosol] + L-histidine [cytosol]

258. Hypoxanthine diffusion extracellular to periplasm
   Hypoxanthine [extracellular space] ⇌ Hypoxanthine [periplasm]

259. Hypoxanthine transport irreversible, periplasmatic
   Hypoxanthine [periplasm] → Hypoxanthine [cytosol]

260. proton diffusion extracellular to periplasm
   H+ [extracellular space] ⇌ H+ [periplasm]

261. L-Idonate diffusion extracellular to periplasm
   L-Idonate [extracellular space] ⇌ L-Idonate [periplasm]

262. L-idonate transport via proton symport, reversible, periplasmatic, EC 3.6.3
   H+ [periplasm] + L-Idonate [periplasm] ⇌ H+ [cytosol] + L-Idonate [cytosol]

263. L-isoleucine diffusion extracellular to periplasm
   L-isoleucine [extracellular space] ⇌ L-isoleucine [periplasm]

264. L-isoleucine transport via ABC system, periplasmatic
   ATP [cytosol] + H2O [cytosol] + L-isoleucine [periplasm] → ADP [cytosol] + H+ [cytosol] + L-isoleucine [cytosol] + phosphate [cytosol]

265. L-isoleucine reversible transport via proton symport, periplasmatic
   H+ [periplasm] + L-isoleucine [periplasm] ⇌ H+ [cytosol] + L-isoleucine [cytosol]

266. Inosine diffusion extracellular to periplasm
   Inosine [extracellular space] ⇌ Inosine [periplasm]

267. Inosine Transport in via Proton Symport, Reversible, periplasmatic
   H+ [periplasm] + Inosine [periplasm] ⇌ H+ [cytosol] + Inosine [cytosol]

268. Isoniazid diffusion extracellular to periplasm
   Isoniazid [extracellular space] ⇌ Isoniazid [periplasm]

269. Isoniazid permease, periplasmatic
   Isoniazid [periplasm] ⇌ Isoniazid [cytosol]

270. potassium diffusion extracellular to periplasm
   potassium [extracellular space] ⇌ potassium [periplasm]

271. potassium transport via uniport reversible (facilitated diffusion), periplasmatic
   potassium [periplasm] ⇌ potassium [cytosol]

272. potassium proton antiporter irreversible, periplasmatic
   H+ [periplasm] + potassium [cytosol] → H+ [cytosol] + potassium [periplasm]

273. D-lactate diffusion extracellular to periplasm
   D-lactate [extracellular space] ⇌ D-lactate [periplasm]

274. D-Lactate Transport via Proton Symport, periplasmatic
   H+ [periplasm] + D-lactate [periplasm] ⇌ H+ [cytosol] + D-lactate [cytosol]

275. L-lactate diffusion extracellular to periplasm
   L-lactate [extracellular space] ⇌ L-lactate [periplasm]

276. L-Lactate Reversible Transport via Proton Symport, periplasmatic
   H+ [periplasm] + L-lactate [periplasm] ⇌ H+ [cytosol] + L-lactate [cytosol]

277. L-leucine diffusion extracellular to periplasm
   L-leucine [extracellular space] ⇌ L-leucine [periplasm]

278. L-leucine transport via ABC system, periplasmatic
   ATP [cytosol] + H2O [cytosol] + L-leucine [periplasm] → ADP [cytosol] + H+ [cytosol] + L-leucine [cytosol] + phosphate [cytosol]

279. L-leucine reversible transport via proton symport, periplasmatic
   H+ [periplasm] + L-leucine [periplasm] ⇌ H+ [cytosol] + L-leucine [cytosol]

280. Glycodeoxycholic Acid diffusion extracellular to periplasm
   Glycodeoxycholic Acid [extracellular space] ⇌ Glycodeoxycholic Acid [periplasm]

281. Maltohexaose diffusion extracellular to periplasm
   Maltohexaose [extracellular space] ⇌ Maltohexaose [periplasm]

282. maltohexaose transport via ABC system, periplasmatic
   ATP [cytosol] + H2O [cytosol] + Maltohexaose [periplasm] → ADP [cytosol] + H+ [cytosol] + Maltohexaose [cytosol] + phosphate [cytosol]

283. maltotriose diffusion extracellular to periplasm
   maltotriose [extracellular space] ⇌ maltotriose [periplasm]

284. Maltotriose transport via ABC system, periplasmatic, EC 3.6.3
   ATP [cytosol] + H2O [cytosol] + maltotriose [periplasm] → ADP [cytosol] + H+ [cytosol] + maltotriose [cytosol] + phosphate [cytosol]

285. Maltose diffusion extracellular to periplasm
   Maltose [extracellular space] ⇌ Maltose [periplasm]

286. maltose transport via ABC system, periplasmatic, EC 3.6.3.19
   ATP [cytosol] + H2O [cytosol] + Maltose [periplasm] → ADP [cytosol] + H+ [cytosol] + Maltose [cytosol] + phosphate [cytosol]

287. maltose transport via PEP:Pyr PTS, periplasmatic
   Maltose [periplasm] + Phosphoenolpyruvate [cytosol] → Maltose 6-phosphate [cytosol] + Pyruvate [cytosol]

288. (S)-malate(2-) diffusion extracellular to periplasm
   L-malate [extracellular space] ⇌ L-malate [periplasm]

289. na1[c]/malate symporter, periplasmatic
   L-malate [periplasm] + Sodium [periplasm] ⇌ L-malate [cytosol] + Sodium [cytosol]

290. L-malate reversible transport via proton symport, periplasmatic
   H+ [periplasm] + L-malate [periplasm] ⇌ H+ [cytosol] + L-malate [cytosol]

291. Malate transport via proton symport (2 H), periplasmatic
   2 H+ [periplasm] + L-malate [periplasm] → 2 H+ [cytosol] + L-malate [cytosol]

292. D-Mannose 6-phosphate diffusion extracellular to periplasm
   D-Mannose 6-phosphate [extracellular space] ⇌ D-Mannose 6-phosphate [periplasm]

293. Mannose-6-phosphate transport via phosphate antiport, periplasmatic
   D-Mannose 6-phosphate [periplasm] + 2 phosphate [cytosol] → D-Mannose 6-phosphate [cytosol] + 2 phosphate [periplasm]

294. mannotriose (beta-1,4) diffusion extracellular to periplasm
   mannotriose (beta-1,4) [extracellular space] ⇌ mannotriose (beta-1,4) [periplasm]

295. mannotriose transport via ABC transporter, periplasmatic
   ATP [cytosol] + H2O [cytosol] + mannotriose (beta-1,4) [periplasm] → ADP [cytosol] + H+ [cytosol] + mannotriose (beta-1,4) [cytosol] + phosphate [cytosol]

296. D-Mannose diffusion extracellular to periplasm
   D-Mannose [extracellular space] ⇌ D-Mannose [periplasm]

297. mannose transport via ABC transporter, periplasmatic
   ATP [cytosol] + H2O [cytosol] + D-Mannose [periplasm] → ADP [cytosol] + H+ [cytosol] + D-Mannose [cytosol] + phosphate [cytosol]

298. D-mannose transport via PEP:Pyr PTS, periplasmatic
   D-Mannose [periplasm] + Phosphoenolpyruvate [cytosol] → D-Mannose 6-phosphate [cytosol] + Pyruvate [cytosol]

299. Melibiose diffusion extracellular to periplasm
   Melibiose [extracellular space] ⇌ Melibiose [periplasm]

300. melibiose transport via ABC system (import), periplasmatic
   ATP [cytosol] + H2O [cytosol] + Melibiose [periplasm] → ADP [cytosol] + H+ [cytosol] + Melibiose [cytosol] + phosphate [cytosol]

301. Melibiose transport in via symport, reversible, periplasmatic
   H+ [periplasm] + Melibiose [periplasm] ⇌ H+ [cytosol] + Melibiose [cytosol]

302. methanol diffusion extracellular to periplasm
   methanol [extracellular space] ⇌ methanol [periplasm]

303. Methanol Diffusion, periplasmatic
   methanol [periplasm] ⇌ methanol [cytosol]

304. L-methionyl-L-alanine diffusion extracellular to periplasm
   L-methionyl-L-alanine [extracellular space] ⇌ L-methionyl-L-alanine [periplasm]

305. L-methionyl-L-alanine transport via ABC system, periplasmatic
   ATP [cytosol] + H2O [cytosol] + L-methionyl-L-alanine [periplasm] → ADP [cytosol] + H+ [cytosol] + L-methionyl-L-alanine [cytosol] + phosphate [cytosol]

306. L-methionine-R-sulfoxide diffusion extracellular to periplasm
   L-methionine-R-sulfoxide [extracellular space] ⇌ L-methionine-R-sulfoxide [periplasm]

307. L-methionine R-oxide transport via ABC system, periplasmatic
   ATP [cytosol] + H2O [cytosol] + L-methionine-R-sulfoxide [periplasm] → ADP [cytosol] + H+ [cytosol] + L-methionine-R-sulfoxide [cytosol] + phosphate [cytosol]

308. L-Methionine Sulfoxide diffusion extracellular to periplasm
   L-Methionine Sulfoxide [extracellular space] ⇌ L-Methionine Sulfoxide [periplasm]

309. L-methionine S-oxide transport via ABC system, periplasmatic
   ATP [cytosol] + H2O [cytosol] + L-Methionine Sulfoxide [periplasm] → ADP [cytosol] + H+ [cytosol] + L-Methionine Sulfoxide [cytosol] + phosphate [cytosol]

310. D-Methionine diffusion extracellular to periplasm
   D-Methionine [extracellular space] ⇌ D-Methionine [periplasm]

311. D-methionine transport via ABC system, periplasmatic
   ATP [cytosol] + H2O [cytosol] + D-Methionine [periplasm] → ADP [cytosol] + H+ [cytosol] + D-Methionine [cytosol] + phosphate [cytosol]

312. L-methionine diffusion extracellular to periplasm
   L-methionine [extracellular space] ⇌ L-methionine [periplasm]

313. L-methionine transport via ABC system, periplasmatic
   ATP [cytosol] + H2O [cytosol] + L-methionine [periplasm] → ADP [cytosol] + H+ [cytosol] + L-methionine [cytosol] + phosphate [cytosol]

314. magnesium diffusion extracellular to periplasm
   magnesium [extracellular space] ⇌ magnesium [periplasm]

315. magnesium transport via ABC system, periplasmatic
   ATP [cytosol] + H2O [cytosol] + magnesium [periplasm] → ADP [cytosol] + H+ [cytosol] + magnesium [cytosol] + phosphate [cytosol]

316. magnesium transport in/out via permease (no H+), periplasmatic
   magnesium [cytosol] ⇌ magnesium [periplasm]

317. Menaquinone Secretion/ Uptake (Menaquinone 8), periplasmatic
   Menaquinone 8 [cytosol] ⇌ Menaquinone 8 [periplasm]

318. Menaquinone 8 diffusion extracellular to periplasm
   Menaquinone 8 [extracellular space] ⇌ Menaquinone 8 [periplasm]

319. Mn2+ diffusion extracellular to periplasm
   Mn2+ [extracellular space] ⇌ Mn2+ [periplasm]

320. manganese transport via ABC system, periplasmatic
   ATP [cytosol] + H2O [cytosol] + Mn2+ [periplasm] → ADP [cytosol] + H+ [cytosol] + Mn2+ [cytosol] + phosphate [cytosol]

321. manganese transport in via proton symport, periplasmatic
   H+ [periplasm] + Mn2+ [periplasm] → H+ [cytosol] + Mn2+ [cytosol]

322. D-Mannitol diffusion extracellular to periplasm
   D-Mannitol [extracellular space] ⇌ D-Mannitol [periplasm]

323. mannitol transport via PEP:Pyr PTS, periplasmatic
   D-Mannitol [periplasm] + Phosphoenolpyruvate [cytosol] → D-Mannitol 1-phosphate [cytosol] + Pyruvate [cytosol]

324. Sodium diffusion extracellular to periplasm
   Sodium [extracellular space] ⇌ Sodium [periplasm]

325. sodium transport out via proton antiport, periplasmatic
   H+ [periplasm] + Sodium [cytosol] → H+ [cytosol] + Sodium [periplasm]

326. Nitrosochloramphenicol diffusion extracellular to periplasm
   Nitrosochloramphenicol [extracellular space] ⇌ Nitrosochloramphenicol [periplasm]

327. Transport of Ammonium ion, periplasmatic
   Ammonium [periplasm] ⇌ Ammonium [cytosol]

328. Ammonium diffusion extracellular to periplasm
   Ammonium [extracellular space] ⇌ Ammonium [periplasm]

329. nickel diffusion extracellular to periplasm
   nickel [extracellular space] ⇌ nickel [periplasm]

330. nickel transport via ABC system, periplasmatic
   ATP [cytosol] + H2O [cytosol] + nickel [periplasm] → ADP [cytosol] + H+ [cytosol] + nickel [cytosol] + phosphate [cytosol]

331. NMN diffusion extracellular to periplasm
   NMN [extracellular space] ⇌ NMN [periplasm]

332. NMN permease, periplasmatic
   NMN [periplasm] → NMN [cytosol]

333. Nitrite diffusion extracellular to periplasm
   Nitrite [extracellular space] ⇌ Nitrite [periplasm]

334. nitrite transport in via proton symport, irreversible, periplasmatic
   H+ [periplasm] + Nitrite [periplasm] → H+ [cytosol] + Nitrite [cytosol]

335. nitrate transport in via nitrite antiport, periplasmatic
   Nitrite [cytosol] + Nitrate [periplasm] → Nitrite [periplasm] + Nitrate [cytosol]

336. Nitrate diffusion extracellular to periplasm
   Nitrate [extracellular space] ⇌ Nitrate [periplasm]

337. nitrate transport in via proton symport, periplasmatic
   H+ [periplasm] + Nitrate [periplasm] → H+ [cytosol] + Nitrate [cytosol]

338. Nitrazepam, Benzalin, Neozepam diffusion extracellular to periplasm
   Nitrazepam, Benzalin, Neozepam [extracellular space] ⇌ Nitrazepam, Benzalin, Neozepam [periplasm]

339. O2 transport in via diffusion, periplasmatic
   O2 [periplasm] → O2 [cytosol]

340. O2 diffusion extracellular to periplasm
   O2 [extracellular space] ⇌ O2 [periplasm]

341. Oxaloacetate diffusion extracellular to periplasm, EC 5.3.2.2
   Oxaloacetate [extracellular space] ⇌ Oxaloacetate [periplasm]

342. Oxaloacetate transport in via proton symport reversible, periplasmatic
   H+ [periplasm] + Oxaloacetate [periplasm] ⇌ H+ [cytosol] + Oxaloacetate [cytosol]

343. octadecanoate (n-C18:0) diffusion extracellular to periplasm
   octadecanoate (n-C18:0) [extracellular space] ⇌ octadecanoate (n-C18:0) [periplasm]

344. Octadecanoate transport via proton symport, periplasmatic
   H+ [periplasm] + octadecanoate (n-C18:0) [periplasm] → H+ [cytosol] + octadecanoate (n-C18:0) [cytosol]

345. Oxalate secretion by diffusion, periplasmatic
   oxalate(2-) [cytosol] → oxalate(2-) [periplasm]

346. oxalate(2-) diffusion extracellular to periplasm
   oxalate(2-) [extracellular space] ⇌ oxalate(2-) [periplasm]

347. Lead diffusion extracellular to periplasm
   Lead [extracellular space] ⇌ Lead [periplasm]

348. Lead (Pb+2) ABC transporter, periplasmatic
   ATP [cytosol] + H2O [cytosol] + Lead [cytosol] → ADP [cytosol] + H+ [cytosol] + Lead [periplasm] + phosphate [cytosol]

349. p-Cresol diffusion extracellular to periplasm
   p-Cresol [extracellular space] ⇌ p-Cresol [periplasm]

350. p-cresol transport via proton symport, periplasmatic
   H+ [periplasm] + p-Cresol [periplasm] ⇌ H+ [cytosol] + p-Cresol [cytosol]

351. Protoheme diffusion extracellular to periplasm
   Protoheme [extracellular space] ⇌ Protoheme [periplasm]

352. Heme transport via ABC system, periplasmatic
   ATP [cytosol] + H2O [cytosol] + Protoheme [periplasm] → ADP [cytosol] + H+ [cytosol] + Protoheme [cytosol] + phosphate [cytosol]

353. L-phenylalanine diffusion extracellular to periplasm
   L-phenylalanine [extracellular space] ⇌ L-phenylalanine [periplasm]

354. L-phenylalanine transport via proton symport, periplasmatic
   H+ [periplasm] + L-phenylalanine [periplasm] → H+ [cytosol] + L-phenylalanine [cytosol]

355. Transport of L-Phenylalanine  via Diffusion, periplasmatic
   L-phenylalanine [periplasm] ⇌ L-phenylalanine [cytosol]

356. Pimelate diffusion extracellular to periplasm
   Pimelate [extracellular space] ⇌ Pimelate [periplasm]

357. pimelate transport via diffusion, reversible, periplasmatic
   Pimelate [periplasm] ⇌ Pimelate [cytosol]

358. phosphate transport via ABC system, periplasmatic
   ATP [cytosol] + H2O [cytosol] + phosphate [periplasm] → ADP [cytosol] + H+ [cytosol] + 2 phosphate [cytosol]

359. PIt6b irreversible, periplasmatic
   H+ [periplasm] + phosphate [periplasm] → H+ [cytosol] + phosphate [cytosol]

360. PIt7ir, periplasmatic
   3 Sodium [periplasm] + phosphate [periplasm] → 3 Sodium [cytosol] + phosphate [cytosol]

361. hydrogenphosphate diffusion extracellular to periplasm
   phosphate [extracellular space] ⇌ phosphate [periplasm]

362. (R)-Pantothenate diffusion extracellular to periplasm
   (R)-Pantothenate [extracellular space] ⇌ (R)-Pantothenate [periplasm]

363. Pantothenate sodium symporter, periplasmatic
   Sodium [periplasm] + (R)-Pantothenate [periplasm] → Sodium [cytosol] + (R)-Pantothenate [cytosol]

364. Propionate transport via proton symport reversible, periplasmatic
   H+ [cytosol] + Propionate [cytosol] ⇌ H+ [periplasm] + Propionate [periplasm]

365. propionate diffusion extracellular to periplasm
   Propionate [extracellular space] ⇌ Propionate [periplasm]

366. Diphosphate exporter, periplasmatic
   Diphosphate [cytosol] → Diphosphate [periplasm]

367. Diphosphate diffusion extracellular to periplasm
   Diphosphate [extracellular space] ⇌ Diphosphate [periplasm]

368. Phenylpropanoate diffusion extracellular to periplasm
   Phenylpropanoate [extracellular space] ⇌ Phenylpropanoate [periplasm]

369. 3-phenylpropionate transport via proton symport, reversible, periplasmatic
   H+ [periplasm] + Phenylpropanoate [periplasm] ⇌ H+ [cytosol] + Phenylpropanoate [cytosol]

370. L-proline diffusion extracellular to periplasm
   L-proline [extracellular space] ⇌ L-proline [periplasm]

371. Transport of Proline via Pat4, periplasmatic
   L-proline [periplasm] ⇌ L-proline [cytosol]

372. L-proline transport via ABC system, periplasmatic
   ATP [cytosol] + H2O [cytosol] + L-proline [periplasm] → ADP [cytosol] + H+ [cytosol] + phosphate [cytosol] + L-proline [cytosol]

373. L proline transport in via proton symport, periplasmatic
   H+ [periplasm] + L-proline [periplasm] → H+ [cytosol] + L-proline [cytosol]

374. Na+/Proline-L Symporter, periplasmatic
   Sodium [periplasm] + L-proline [periplasm] → Sodium [cytosol] + L-proline [cytosol]

375. Putrescine diffusion extracellular to periplasm
   Putrescine [extracellular space] ⇌ Putrescine [periplasm]

376. Putrescine-ABC transport, periplasmatic, EC 3.6.3.31
   ATP [cytosol] + H2O [cytosol] + Putrescine [periplasm] → ADP [cytosol] + H+ [cytosol] + phosphate [cytosol] + Putrescine [cytosol]

377. putrescine transport in via proton symport, periplasmatic
   H+ [periplasm] + Putrescine [periplasm] → H+ [cytosol] + Putrescine [cytosol]

378. pyruvate diffusion extracellular to periplasm
   Pyruvate [extracellular space] ⇌ Pyruvate [periplasm]

379. D-ribose diffusion extracellular to periplasm
   D-ribose [extracellular space] ⇌ D-ribose [periplasm]

380. D-ribose transport via ABC system, periplasmatic, EC 3.6.3.17
   ATP [cytosol] + H2O [cytosol] + D-ribose [periplasm] → ADP [cytosol] + H+ [cytosol] + phosphate [cytosol] + D-ribose [cytosol]

381. D-ribose transport out via ABC system, periplasmatic
   ATP [cytosol] + H2O [cytosol] + D-ribose [cytosol] → ADP [cytosol] + H+ [cytosol] + phosphate [cytosol] + D-ribose [periplasm]

382. L-Rhamnose diffusion extracellular to periplasm
   L-Rhamnose [extracellular space] ⇌ L-Rhamnose [periplasm]

383. L-rhamnose transport via proton symport, periplasmatic
   H+ [periplasm] + L-Rhamnose [periplasm] ⇌ H+ [cytosol] + L-Rhamnose [cytosol]

384. Salicin diffusion extracellular to periplasm
   Salicin [extracellular space] ⇌ Salicin [periplasm]

385. salicin transport via PEP:Pyr PTS, periplasmatic
   Phosphoenolpyruvate [cytosol] + Salicin [periplasm] → Pyruvate [cytosol] + Salicin 6-phosphate [cytosol]

386. D-glucitol diffusion extracellular to periplasm
   D-glucitol [extracellular space] ⇌ D-glucitol [periplasm]

387. D sorbitol transport via PEPPyr PTS, periplasmatic
   Phosphoenolpyruvate [cytosol] + D-glucitol [periplasm] → Pyruvate [cytosol] + D-Sorbitol 6-phosphate [cytosol]

388. D sorbitol transport in via proton symport, periplasmatic
   H+ [periplasm] + D-glucitol [periplasm] ⇌ H+ [cytosol] + D-glucitol [cytosol]

389. selenite diffusion extracellular to periplasm
   selenite [extracellular space] ⇌ selenite [periplasm]

390. selenate diffusion extracellular to periplasm
   selenate [extracellular space] ⇌ selenate [periplasm]

391. D-serine diffusion extracellular to periplasm
   D-serine [extracellular space] ⇌ D-serine [periplasm]

392. d_Serine transport via proton symport, periplasmatic
   H+ [periplasm] + D-serine [periplasm] ⇌ H+ [cytosol] + D-serine [cytosol]

393. L-serine diffusion extracellular to periplasm
   L-serine [extracellular space] ⇌ L-serine [periplasm]

394. Major Facilitator (Mfs) Tcdb:2.A.18.8.1, periplasmatic
   H+ [periplasm] + L-serine [periplasm] → H+ [cytosol] + L-serine [cytosol]

395. Major Facilitator (Mfs) Tcdb:2.A.1.44.1, periplasmatic
   L-serine [periplasm] ⇌ L-serine [cytosol]

396. Siroheme diffusion extracellular to periplasm
   Siroheme [extracellular space] ⇌ Siroheme [periplasm]

397. Siroheme transport via ABC system, periplasmatic
   ATP [cytosol] + H2O [cytosol] + Siroheme [periplasm] → ADP [cytosol] + H+ [cytosol] + phosphate [cytosol] + Siroheme [cytosol]

398. sulfate diffusion extracellular to periplasm
   sulfate [extracellular space] ⇌ sulfate [periplasm]

399. sulfate transport via ABC system, periplasmatic, EC 3.6.3.25
   ATP [cytosol] + H2O [cytosol] + sulfate [periplasm] → ADP [cytosol] + H+ [cytosol] + phosphate [cytosol] + sulfate [cytosol]

400. Spermidine diffusion extracellular to periplasm
   Spermidine [extracellular space] ⇌ Spermidine [periplasm]

401. spermidine transport via ABC system, periplasmatic, EC 3.6.3.31
   ATP [cytosol] + H2O [cytosol] + Spermidine [periplasm] → ADP [cytosol] + H+ [cytosol] + phosphate [cytosol] + Spermidine [cytosol]

402. Sucrose diffusion extracellular to periplasm
   Sucrose [extracellular space] ⇌ Sucrose [periplasm]

403. sucrose transport via PEP:Pyr PTS, periplasmatic
   Phosphoenolpyruvate [cytosol] + Sucrose [periplasm] → Pyruvate [cytosol] + Sucrose 6-phosphate [cytosol]

404. Taurine diffusion extracellular to periplasm
   Taurine [extracellular space] ⇌ Taurine [periplasm]

405. Taurocholate diffusion extracellular to periplasm
   taurocholate [extracellular space] ⇌ taurocholate [periplasm]

406. taurochenodeoxycholate diffusion extracellular to periplasm
   taurochenodeoxycholate [extracellular space] ⇌ taurochenodeoxycholate [periplasm]

407. Taurodeoxycholic acid diffusion extracellular to periplasm
   Taurodeoxycholic acid [extracellular space] ⇌ Taurodeoxycholic acid [periplasm]

408. Thiamin diffusion extracellular to periplasm
   Thiamin [extracellular space] ⇌ Thiamin [periplasm]

409. thiamine transport via ABC system, periplasmatic
   ATP [cytosol] + H2O [cytosol] + Thiamin [periplasm] → ADP [cytosol] + H+ [cytosol] + phosphate [cytosol] + Thiamin [cytosol]

410. L-threonine diffusion extracellular to periplasm
   L-threonine [extracellular space] ⇌ L-threonine [periplasm]

411. L-threonine reversible transport via proton symport, periplasmatic
   H+ [periplasm] + L-threonine [periplasm] ⇌ H+ [cytosol] + L-threonine [cytosol]

412. Thymidine diffusion extracellular to periplasm
   Thymidine [extracellular space] ⇌ Thymidine [periplasm]

413. Thymidine Transport in via Proton Symport Reversible, periplasmatic
   H+ [periplasm] + Thymidine [periplasm] ⇌ H+ [cytosol] + Thymidine [cytosol]

414. Trimethylamine N-oxide diffusion extracellular to periplasm
   Trimethylamine N-oxide [extracellular space] ⇌ Trimethylamine N-oxide [periplasm]

415. trimethylamine diffusion extracellular to periplasm
   trimethylamine [extracellular space] ⇌ trimethylamine [periplasm]

416. Trehalose diffusion extracellular to periplasm
   Trehalose [extracellular space] ⇌ Trehalose [periplasm]

417. trehalose transport via PEP:Pyr PTS, periplasmatic, EC 2.7.1.69
   Phosphoenolpyruvate [cytosol] + Trehalose [periplasm] → Pyruvate [cytosol] + alpha,alpha-Trehalose 6-phosphate [cytosol]

418. L-tryptophan diffusion extracellular to periplasm
   L-tryptophan [extracellular space] ⇌ L-tryptophan [periplasm]

419. L-tryptophan reversible transport via proton symport, periplasmatic
   H+ [periplasm] + L-tryptophan [periplasm] ⇌ H+ [cytosol] + L-tryptophan [cytosol]

420. thiosulfate(2-) diffusion extracellular to periplasm
   thiosulfate(2-) [extracellular space] ⇌ thiosulfate(2-) [periplasm]

421. thiosulfate transport via ABC system, periplasmatic, EC 3.6.3.25
   ATP [cytosol] + H2O [cytosol] + thiosulfate(2-) [periplasm] → ADP [cytosol] + H+ [cytosol] + phosphate [cytosol] + thiosulfate(2-) [cytosol]

422. tetradecanoate (n-C14:0) diffusion extracellular to periplasm
   tetradecanoate (n-C14:0) [extracellular space] ⇌ tetradecanoate (n-C14:0) [periplasm]

423. Tetradecanoate transport via proton symport, periplasmatic
   H+ [periplasm] + tetradecanoate (n-C14:0) [periplasm] → H+ [cytosol] + tetradecanoate (n-C14:0) [cytosol]

424. L-tyrosine diffusion extracellular to periplasm
   L-tyrosine [extracellular space] ⇌ L-tyrosine [periplasm]

425. L-tyrosine reversible transport via proton symport, periplasmatic
   H+ [periplasm] + L-tyrosine [periplasm] ⇌ H+ [cytosol] + L-tyrosine [cytosol]

426. uracil diffusion extracellular to periplasm
   uracil [extracellular space] ⇌ uracil [periplasm]

427. uracil transport in via proton symport, periplasmatic
   H+ [periplasm] + uracil [periplasm] → H+ [cytosol] + uracil [cytosol]

428. Uridine diffusion extracellular to periplasm
   Uridine [extracellular space] ⇌ Uridine [periplasm]

429. Uridine Transport in via Proton Symport Reversible, periplasmatic
   H+ [periplasm] + Uridine [periplasm] ⇌ H+ [cytosol] + Uridine [cytosol]

430. L-valine diffusion extracellular to periplasm
   L-valine [extracellular space] ⇌ L-valine [periplasm]

431. L-valine transport via ABC system, periplasmatic
   ATP [cytosol] + H2O [cytosol] + L-valine [periplasm] → ADP [cytosol] + H+ [cytosol] + phosphate [cytosol] + L-valine [cytosol]

432. L-valine reversible transport via proton symport, periplasmatic
   H+ [periplasm] + L-valine [periplasm] ⇌ H+ [cytosol] + L-valine [cytosol]

433. Xanthine diffusion extracellular to periplasm
   Xanthine [extracellular space] ⇌ Xanthine [periplasm]

434. xanthine transport in via proton symport, periplasmatic
   H+ [periplasm] + Xanthine [periplasm] → H+ [cytosol] + Xanthine [cytosol]

435. xanthosine diffusion extracellular to periplasm
   xanthosine [extracellular space] ⇌ xanthosine [periplasm]

436. Xanthosine transport via proton symport (periplasm), periplasmatic
   H+ [periplasm] + xanthosine [periplasm] ⇌ H+ [cytosol] + xanthosine [cytosol]

437. aldehydo-D-xylose diffusion extracellular to periplasm
   aldehydo-D-xylose [extracellular space] ⇌ aldehydo-D-xylose [periplasm]

438. D-xylose transport via ABC system, periplasmatic
   ATP [cytosol] + H2O [cytosol] + aldehydo-D-xylose [periplasm] → ADP [cytosol] + H+ [cytosol] + phosphate [cytosol] + aldehydo-D-xylose [cytosol]

439. D-Xylose Reversible Transport, periplasmatic
   aldehydo-D-xylose [periplasm] ⇌ aldehydo-D-xylose [cytosol]

440. Zinc diffusion extracellular to periplasm
   Zinc [extracellular space] ⇌ Zinc [periplasm]

441. zinc transport via ABC system, periplasmatic, EC 3.6.3.5
   ATP [cytosol] + H2O [cytosol] + Zinc [periplasm] → ADP [cytosol] + H+ [cytosol] + phosphate [cytosol] + Zinc [cytosol]

Subsystem: Transport, periplasmatic